One subsystem of Enterobacter-Hormaechei (paromita98/RECONSTRUCTION-OF-GENOME-SCALE-METABOLIC-MODEL), a genome-scale metabolic model of Enterobacter hormaechei: 5 reactions and 2 genes.

reaction | equation | compartment | EC | gene rule | PMID
S-Adenosyl-L-methionine:uroporphyrin-III C-methyltransferase | 2 S-Adenosyl-L-methionine + UroporphyrinogenIII <=> H+ + 2 S-Adenosyl-homocysteine + Precorrin 2 | cytosol | 2.1.1.107 | NZ_CP035385_1_3698790_3697486 or NZ_CP035385_1_4403622_4404989 | -
S-adenosyl-L-methionine:uroporphyrinogen-III C-methyltransferase | S-Adenosyl-L-methionine + UroporphyrinogenIII <=> H+ + S-Adenosyl-homocysteine + Precorrin 1 | cytosol | 2.1.1.107 | NZ_CP035385_1_3698790_3697486 or NZ_CP035385_1_4403622_4404989 | -
S-adenosyl-L-methionine:precorrin-1 C-methyltransferase | S-Adenosyl-L-methionine + Precorrin 1 <=> S-Adenosyl-homocysteine + Precorrin 2 | cytosol | 2.1.1.107 | NZ_CP035385_1_3698790_3697486 or NZ_CP035385_1_4403622_4404989 | -
S-Adenosyl-L-methionine:uroporphyrin-III C-methyltransferase | NAD + Precorrin 2 => 2 H+ + NADH + Sirohydrochlorin | cytosol | 1.3.1.76 | NZ_CP035385_1_3698790_3697486 or NZ_CP035385_1_4403622_4404989 | -
S-Adenosyl-L-methionine:uroporphyrin-III C-methyltransferase | Fe2+ + Sirohydrochlorin => 2 H+ + Siroheme | cytosol | 4.99.1.4 | NZ_CP035385_1_3698790_3697486 or NZ_CP035385_1_4403622_4404989 | -

Genes: NZ_CP035385_1_3698790_3697486, NZ_CP035385_1_4403622_4404989

Subsystem: siroheme biosynthesis